Cardiolipin Biosynthesis CL(18:0/18:1(9Z)/22:6(4Z,7Z,10Z,13Z,16Z,19Z)/18:1(9Z)) (SMP0078400, PW079416)

Organism: Bos taurus
Category: Metabolite Pathway / Metabolic
Propagated by homology from SMP0028202

Summary
Cardiolipin (CL) is an important component of the inner mitochondrial membrane where it constitutes about 20% of the total lipid composition. It is essential for the optimal function of numerous enzymes that are involved in mitochondrial energy metabolism. (Wikipedia) Cardiolipin biosynthesis occurs mainly in the mitochondria, but there also exists an alternative synthesis route for CDP-diacylglycerol that takes place in the endoplasmic reticulum. This second route may supplement this pathway. All membrane-localized enzymes are coloured dark green in the image. First, dihydroxyacetone phosphate (or glycerone phosphate) from glycolysis is used by the cytosolic enzyme glycerol-3-phosphate dehydrogenase [NAD(+)] to synthesize sn-glycerol 3-phosphate. Second, the mitochondrial outer membrane enzyme glycerol-3-phosphate acyltransferase esterifies an acyl-group to the sn-1 position of sn-glycerol 3-phosphate to form 1-acyl-sn-glycerol 3-phosphate (lysophosphatidic acid or LPA). Third, the enzyme 1-acyl-sn-glycerol-3-phosphate acyltransferase converts LPA into phosphatidic acid (PA or 1,2-diacyl-sn-glycerol 3-phosphate) by esterifying an acyl-group to the sn-2 position of the glycerol backbone. PA is then transferred to the inner mitochondrial membrane to continue cardiolipin synthesis. Fourth, magnesium-dependent phosphatidate cytidylyltransferase catalyzes the conversion of PA into CDP-diacylglycerol. Fifth, CDP-diacylglycerol--glycerol-3-phosphate 3-phosphatidyltransferase synthesizes phosphatidylglycerophosphate (PGP). Sixth, phosphatidylglycerophosphatase and protein-tyrosine phosphatase dephosphorylates PGP to form phosphatidylglycerol (PG). Last, cardiolipin synthase catalyzes the synthesis of cardiolipin by transferring a phosphatidyl group from a second CDP-diacylglycerol to PG. It requires a divalent metal cation cofactor.

Reactions and transport
1. NADH + Dihydroxyacetone phosphate + Hydrogen Ion => NAD + Glycerol 3-phosphate; catalyst: Glycerol-3-phosphate dehydrogenase [NAD(+)], cytoplasmic (GPD1)
2. Stearoyl-CoA + Glycerol 3-phosphate => Coenzyme A + LPA(18:0/0:0); catalyst: Dihydroxyacetone phosphate acyltransferase (GNPAT)
3. LPA(18:0/0:0) + Oleoyl-CoA => Coenzyme A + PA(18:0/18:1(9Z)); catalyst: 1-acyl-sn-glycerol-3-phosphate acyltransferase delta (AGPAT4)
4. Transport: PA(18:0/18:1(9Z)) [Mitochondrial Outer Membrane] => PA(18:0/18:1(9Z)) [Mitochondrial Inner Membrane]
5. Cytidine triphosphate + PA(18:0/18:1(9Z)) => CDP-DG(18:0/18:1(9Z)) + Pyrophosphate; catalyst: Phosphatidate cytidylyltransferase 2 (CDS2); EC 2.7.7.41
6. CDP-DG(18:0/18:1(9Z)) + Glycerol 3-phosphate => Cytidine monophosphate + PGP(18:0/18:1(9Z)); catalyst: CDP-diacylglycerol--glycerol-3-phosphate 3-phosphatidyltransferase, mitochondrial (PGS1); EC 2.7.8.5
7. Water + PGP(18:0/18:1(9Z)) => PG(18:0/18:1(9Z)) + Phosphate; catalyst: Protein tyrosine phosphatase, mitochondrial 1 (PTPMT1)
8. PG(18:0/18:1(9Z)) + CDP-DG(22:6(4Z,7Z,10Z,13Z,16Z,19Z)/18:1(9Z)) => Cytidine monophosphate + CL(18:0/18:1(9Z)/22:6(4Z,7Z,10Z,13Z,16Z,19Z)/18:1(9Z)); catalyst: CRLS1 protein (CRLS1)

Linked pathways
Glycolysis via Dihydroxyacetone phosphate

Proteins
Glycerol-3-phosphate dehydrogenase [NAD(+)], cytoplasmic (GPD1, Q5EA88); Phosphatidate cytidylyltransferase 2 (CDS2, A0JNC1); Dihydroxyacetone phosphate acyltransferase (GNPAT, A4IF87); CDP-diacylglycerol--glycerol-3-phosphate 3-phosphatidyltransferase, mitochondrial (PGS1, Q2KJ28); CRLS1 protein (CRLS1, A5PJS7); Protein tyrosine phosphatase, mitochondrial 1 (PTPMT1, Q2NKZ7); 1-acyl-sn-glycerol-3-phosphate acyltransferase delta (AGPAT4, Q5E9R2)

Metabolites
CDP-DG(18:0/18:1(9Z)); CDP-DG(22:6(4Z,7Z,10Z,13Z,16Z,19Z)/18:1(9Z)); CL(18:0/18:1(9Z)/22:6(4Z,7Z,10Z,13Z,16Z,19Z)/18:1(9Z)); Coenzyme A; Cytidine monophosphate; Cytidine triphosphate; Dihydroxyacetone phosphate; Glycerol 3-phosphate; Hydrogen Ion; LPA(18:0/0:0); NAD; NADH; Oleoyl-CoA; PA(18:0/18:1(9Z)); PG(18:0/18:1(9Z)); PGP(18:0/18:1(9Z)); Phosphate; Pyrophosphate; Stearoyl-CoA; Water

References
PMID 22409430, PMID 16305752, PMID 19393038